iPfal17 (maureencarey/paradigm): Export
Organism: an organism or community that the file does not name
4 reactions and 3 genes.

reaction | equation | compartment | EC | gene rule | PMID
HcysE | L_Homocysteine [cytoplasm] -> Homocysteine [extracellular] | several | - | - | -
GCM | glucocerebroside [cytoplasm] -> gluside [extracellular] | several | - | PFI0775w | -
LAC | L_Lactate [cytoplasm] -> lac_L [extracellular] | several | - | (PFB0465c) or (PFI1295c) | -
Boundary reactions, cytoplasm, leaves the system: Anthranilate.

Genes: PFI0775w, PFB0465c, PFI1295c